AGORA2 Bacillus cereus BAG3X2 1: N-glycan degradation
Organism: Bacillus cereus BAG3X2 1
5 reactions and 5 genes.

1. CMP-N-acetylneuraminate:alpha-N-acetylneuraminyl-2,3-beta-D-galactoside alpha-2,8-N-acetylneuraminyltransferase
   CMP-N-acetyl-beta-neuraminate(2-) + alpha-N-acetylneuraminosyl-(2->3)-beta-D-galactosyl-(1->4)-beta-D-glucosylceramide(1-) <=> CMP + GD3 + H+  (cytosol)
   Genes: IE3_RS06965

2. CMP-N-acetylneuraminate:alpha-N-acetylneuraminyl-2,3-beta-D-galactoside alpha-2,8-N-acetylneuraminyltransferase
   alpha-N-Acetylneuraminyl-2,3-beta-D-galactosyl-R + CMP-N-acetyl-beta-neuraminate(2-) <=> alpha-N-Acetylneuraminyl-2,8-alpha-N-acetylneuraminyl-2,3-beta-D- galactosyl-R + CMP + H+  (cytosol)
   Genes: IE3_RS06965

3. Acylneuraminyl hydrolase
   N-acetylneuraminate + GT1b <=> GQ1 + H2O  (cytosol)
   Genes: IE3_RS09130 or IE3_RS12495

4. Acylneuraminyl hydrolase
   N-acetylneuraminate + D-galactosyl-N-acylsphingosine + H+ <=> N-Acetylneuraminyl-Galactosylceramide + H2O  (cytosol)
   Genes: IE3_RS09130 or IE3_RS12495

5. D-Galactosyl-N-acetyl-D-galactosaminyl-(N-acetylneuraminyl)-D- galactosyl-D-glucosylceramide galactohydrolase
   ganglioside GM1 + H2O <=> N-Acetyl-D-galactosaminyl-1,4-beta-N-acetylneuraminyl-2,3-alpha-D- galactosyl-1,4-beta-D-glucosylceramide + D-Galactose  (cytosol)
   Genes: IE3_RS28300 or IE3_RS25280

Genes: IE3_RS06965, IE3_RS09130, IE3_RS12495, IE3_RS28300, IE3_RS25280